One subsystem of bin16.mdl (vicru93/Community-scale-metabolic-modelling-in-AD), a genome-scale metabolic model of an organism or community that the file does not name: 4 reactions and 4 genes.
The model file names no subsystems; reactions are grouped by the subsystem or pathway that their identifiers have in BiGG, VMH, KEGG or MetaCyc, so a group may be only a fragment of its pathway.

- Fe2+ [cytosol] <-> Fe2+ [extracellular space]. iron (II) transport via diffusion (extracellular to periplasm), encoded by bin16.fa_assembly.RAST.CDS.531 and bin16.fa_assembly.RAST.CDS.531_mRNA and bin16.fa_assembly.RAST.CDS.772_mRNA and bin16.fa_assembly.RAST.CDS.772.
- Pyruvate [extracellular space] + H+ [extracellular space] <-> Pyruvate [cytosol] + H+ [cytosol]. pyruvate reversible transport via proton symport, no gene assigned.
- H+ [extracellular space] + L-Threonine [extracellular space] -> H+ [cytosol] + L-Threonine [cytosol]. THRt2, no gene assigned.
- Glycolaldehyde [cytosol] -> Glycolaldehyde [extracellular space]. Glycoaldehydye reversible transport, no gene assigned.

Subsystem: Transport, Mitochondrial